Cardiolipin Biosynthesis CL(10:0/12:0/22:0/26:1(9Z)) (PW003950)

Organism: Saccharomyces cerevisiae S288C
Source: YMDB

Reactions of these enzymes among the pathway's metabolites:
1. PA(10:0/12:0) + Hydrogen Ion + Cytidine triphosphate => Pyrophosphate + CDP-DG(10:0/12:0); enzyme: Phosphatidate cytidylyltransferase (CDS1), Phosphatidate cytidylyltransferase, mitochondrial (TAM41)
2. CDP-DG(10:0/12:0) + Glycerol 3-phosphate => PGP(16:0/16:0) + Hydrogen Ion + Cytidine monophosphate; enzyme: CDP-diacylglycerol--glycerol-3-phosphate 3-phosphatidyltransferase (PGS1)
3. PGP(16:0/16:0) + water => phosphate + PG(16:0/16:0); enzyme: Phosphatidylglycerophosphatase GEP4, mitochondrial (GEP4)
4. PG(16:0/16:0) + CDP-DG(22:0/26:1(9Z)) => Cytidine monophosphate + Hydrogen Ion + CL(10:0/12:0/22:0/26:1(9Z)); enzyme: Cardiolipin synthase (CRD1)
5. CL(10:0/12:0/22:0/26:1(9Z)) => 1-MLCL(0:0/10:0/12:0/22:0); enzyme: Cld1p (N1P9W4)
6. 2-MLCL(10:0/12:0/22:0/0:0) => CL(10:0/12:0/22:0/26:1(9Z)); enzyme: Taz1p (N1NWI7)

Proteins:
Probable 1-acyl-sn-glycerol-3-phosphate acyltransferase (SLC1, YDL052C, P33333); Glycerol-3-phosphate O-acyltransferase 1 (GPT1, YBL011W, P32784); Glycerol-3-phosphate O-acyltransferase 2 (GPT2, YKR067W, P36148); Lysophospholipid acyltransferase (ALE1, YOR175C, Q08548); CDP-diacylglycerol--glycerol-3-phosphate 3-phosphatidyltransferase (PGS1, YCL004W, P25578); Phosphatidate cytidylyltransferase (CDS1, YBR029C, P38221); Cardiolipin synthase (CRD1, YDL142C, Q07560); Lipase 5 (TGL5, YOR081C, Q12043); Lipase 4 (TGL4, YKR089C, P36165); Phosphatidylglycerophosphatase GEP4, mitochondrial (GEP4, YHR100C, P38812); Taz1p (N1NWI7); Cld1p (N1P9W4); Mitochondrial distribution and morphology protein 35 (MDM35, YKL053C-A, O60200); Mitochondrial distribution and morphology protein 10 (MDM10, YAL010C, P18409); Maintenance of mitochondrial morphology protein 1 (MMM1, YLL006W, P41800); Mitochondrial distribution and morphology protein 34 (MDM34, YGL219C, P53083); Phosphatidate cytidylyltransferase, mitochondrial (TAM41, YGR046W, P53230); Protein UPS1, mitochondrial (UPS1, YLR193C, Q05776); Lysophosphatidic acid:oleoyl-CoA acyltransferase 1 (LOA1, YPR139C, Q06508); Mitochondrial distribution and morphology protein 12 (MDM12, YOL009C, Q92328)

Metabolites:
Coenzyme A; Glycerol 3-phosphate; Pyrophosphate; LPA(16:0/0:0); Cytidine triphosphate; Palmityl-CoA; Dihydroxyacetone phosphate; Cytidine monophosphate; NADPH; NADP; hexadec-2-enoyl-CoA; palmitoyl-CoA; hydron; water; phosphate; PA(16:0/16:1(9Z)); CL(10:0/12:0/22:0/26:1(9Z)); 1-MLCL(0:0/10:0/12:0/22:0); 2-MLCL(10:0/12:0/22:0/0:0); CDP-DG(10:0/12:0); CDP-DG(22:0/26:1(9Z)); PA(10:0/12:0); PGP(16:0/16:0); PG(16:0/16:0); Glycerone phosphate